Cardiolipin Biosynthesis CL(i-13:0/14:0/23:0/24:0) (SMP0677242)

Organism: Rattus norvegicus
Category: Metabolite Pathway / Metabolic
Propagated by homology from SMP0231434

Description
Cardiolipin (CL) is an important component of the inner mitochondrial membrane where it constitutes about 20% of the total lipid composition. It is essential for the optimal function of numerous enzymes that are involved in mitochondrial energy metabolism (Wikipedia). Cardiolipin biosynthesis occurs mainly in the mitochondria, but there also exists an alternative synthesis route for CDP-diacylglycerol that takes place in the endoplasmic reticulum. This second route may supplement this pathway. All membrane-localized enzymes are coloured dark green in the image. First, dihydroxyacetone phosphate (or glycerone phosphate) from glycolysis is used by the cytosolic enzyme glycerol-3-phosphate dehydrogenase [NAD(+)] to synthesize sn-glycerol 3-phosphate. Second, the mitochondrial outer membrane enzyme glycerol-3-phosphate acyltransferase esterifies an acyl-group to the sn-1 position of sn-glycerol 3-phosphate to form 1-acyl-sn-glycerol 3-phosphate (lysophosphatidic acid or LPA). Third, the enzyme 1-acyl-sn-glycerol-3-phosphate acyltransferase converts LPA into phosphatidic acid (PA or 1,2-diacyl-sn-glycerol 3-phosphate) by esterifying an acyl-group to the sn-2 position of the glycerol backbone. PA is then transferred to the inner mitochondrial membrane to continue cardiolipin synthesis. Fourth, magnesium-dependent phosphatidate cytidylyltransferase catalyzes the conversion of PA into CDP-diacylglycerol. Fifth, CDP-diacylglycerol--glycerol-3-phosphate 3-phosphatidyltransferase synthesizes phosphatidylglycerophosphate (PGP). Sixth, phosphatidylglycerophosphatase and protein-tyrosine phosphatase dephosphorylates PGP to form phosphatidylglycerol (PG). Last, cardiolipin synthase catalyzes the synthesis of cardiolipin by transferring a phosphatidyl group from a second CDP-diacylglycerol to PG. It requires a divalent metal cation cofactor.

References
PMID 15057822, PMID 22673903, PMID 15489334, PMID 15632090